model (chan-csu/OptForce_Bdoh): peptidoglycan biosynthesis I (meso-diaminopimelate containing)
Organism: an organism or community that the file does not name
10 reactions and 9 genes.
The model file names no subsystems; reactions are grouped by the subsystem or pathway that their identifiers have in BiGG, VMH, KEGG or MetaCyc, so a group may be only a fragment of its pathway.

1. D-AlanineD-Alanine ligase (ADP-forming) (DALADALALIG-RXN)
   ATP + 2 D-Alanine -> H+ + Phosphate + ADP + Ala-Ala
   Genes: CLAU_1100

2. UDP-N-acetylmuramoyl-L-alanyl-D-glutamyl-meso-2,6- (UDP-NACMURALGLDAPAALIG-RXN)
   ATP + Ala-Ala + UDP-N-acetylmuramoyl-L-alanyl-D-gamma-glutamyl-meso-2-6-diaminopimelate -> H+ + Phosphate + ADP + UDP-N-acetylmuramoyl-L-Ala-D-gamma-Glu-6-carboxy-L-Lys-(D-Ala)2
   Genes: CLAU_3066

3. UDPMurAc(oyl-L-Ala-D-gamma-Glu-L-Lys-D-Ala-D-Ala):undecaprenyl- (PHOSNACMURPENTATRANS-RXN)
   UDP-N-acetylmuramoyl-L-Ala-D-gamma-Glu-6-carboxy-L-Lys-(D-Ala)2 + (2Z,6Z,10Z,14Z,18Z,22Z,26Z,30Z,34E,38E)-3,7,11,15,19,23,27,31,35,39,43-undecamethyltetratetraconta-2,6,10,14,18,22,26,30,34,38,42-undecaen-1-yl phosphate -> Undecaprenyl-diphospho-N-acetylmuramoyl-L-alanyl-D-glutamyl-meso-2-6-diaminopimeloyl-D-alanyl-D-alanine + UMP
   Genes: CLAU_3067

4. UDP-N-acetyl-D-glucosamine:N-acetylmuramoyl-L-alanyl-D-glutamyl-meso-2,6-diaminopimelyl-D-alanyl-D-alanine-diphosphoundecaprenol 4-beta-N-acetylglucosaminlytransferase (NACGLCTRANS-RXN)
   UDP-N-acetylglucosamine + Undecaprenyl-diphospho-N-acetylmuramoyl-L-alanyl-D-glutamyl-meso-2-6-diaminopimeloyl-D-alanyl-D-alanine <-> H+ + UDP + GlcNAc-(1->4)-MurNAc-pentapeptide-diphosphoundecaprenol
   Genes: CLAU_2946

5. L-Glutamate racemase (GLUTRACE-RXN)
   L-Glutamate <-> D-Glutamate
   Genes: CLAU_1975

6. UDP-N-acetylmuramoyl-L-alanine:D-glutamate ligase(ADP-forming) (UDP-NACMURALA-GLU-LIG-RXN)
   ATP + D-Glutamate + UDP-N-acetylmuramoyl-L-alanine -> H+ + Phosphate + ADP + UDP-N-acetylmuramoyl-L-alanyl-D-glutamate
   Genes: CLAU_1932

7. UDP-N-acetylmuramoyl-L-alanyl-D-glutamate:meso-2,6- (UDP-NACMURALGLDAPLIG-RXN)
   ATP + meso-2,6-Diaminopimelate + UDP-N-acetylmuramoyl-L-alanyl-D-glutamate -> H+ + Phosphate + ADP + UDP-N-acetylmuramoyl-L-alanyl-D-gamma-glutamyl-meso-2-6-diaminopimelate
   Genes: CLAU_3065

8. Phosphoenolpyruvate:UDP-N-acetyl-D-glucosamine (UDPNACETYLGLUCOSAMENOLPYRTRANS-RXN)
   UDP-N-acetylglucosamine + Phosphoenolpyruvate <-> Phosphate + UDP-N-acetylglucosamine enolpyruvate

9. UDP-N-acetylmuramate:NADP+ oxidoreductase (UDPNACETYLMURAMATEDEHYDROG-RXN)
   H+ + NADPH + UDP-N-acetylglucosamine enolpyruvate -> NADP + UDP-MurNAc
   Genes: CLAU_2371

10. UDP-N-acetylmuramate:L-alanine ligase (ADP-forming) (UDP-NACMUR-ALA-LIG-RXN)
   ATP + L-Alanine + UDP-MurNAc -> H+ + Phosphate + ADP + UDP-N-acetylmuramoyl-L-alanine
   Genes: CLAU_1962

Genes: CLAU_1100, CLAU_1975, CLAU_3065, CLAU_3066, CLAU_3067, CLAU_1962, CLAU_2946, CLAU_1932, CLAU_2371